Vitamin B12 and protoheme metabolism in an organism or community that the file does not name
Subsystem of SRR9220580.asm1 (Gibbons-Lab/2021_microbiome_course_data), a genome-scale metabolic model of an organism or community that the file does not name. It holds 3 reactions and 2 genes.
The model file names no subsystems; reactions are grouped by the subsystem or pathway that their identifiers have in BiGG, VMH, KEGG or MetaCyc, so a group may be only a fragment of its pathway.

1. GDOCBIK
   Adenosyl cobinamide + GTP <-> Adenosyl cobinamide phosphate + GDP + H+  (cytosol)
   Genes: k141_718_286

2. SAMU3
   S-Adenosyl-L-methionine + 7 H+ + Uroporphyrinogen III -> S-Adenosyl-L-homocysteine + Precorrin-1  (cytosol)
   Genes: k141_307_154

3. ALMPC
   S-Adenosyl-L-methionine + Precorrin-1 -> S-Adenosyl-L-homocysteine + Dihydrosirohydrochlorin + 8 H+  (cytosol)
   Genes: k141_307_154